ModifiedShewyMR1_Mar2009 (benbowen/shewymodelfitness): Alternate Carbon Metabolism
Organism: Shewanella oneidensis MR-1
51 reactions and 42 genes.

1. arabinose-5-phosphate isomerase (A5PISO), EC 5.3.1.13
   D-Ribulose 5-phosphate <=> D-Arabinose 5-phosphate  (cytosol)

2. acetate-CoA ligase (ADP-forming) (ACCOAL), EC 6.2.1.13
   ATP + CoA + Propionate => ADP + Phosphate + Propanoyl-CoA  (cytosol)
   Genes: (SO1900) or (SO2743)

3. 2-methylcitrate synthase (MCITS), EC 4.1.3.31
   H2O + Oxaloacetate + Propanoyl-CoA => 2-Hydroxybutane-1,2,3-tricarboxylate + CoA + H+  (cytosol)
   Genes: SO0344

4. 2-methylcitrate dehydratase (MCITD), EC 4.2.1.79
   2-Hydroxybutane-1,2,3-tricarboxylate => cis-2-Methylaconitate + H2O  (cytosol)
   Genes: SO0343

5. 2-methylisocitrate hydratase (MICITH), EC 4.2.1.99
   cis-2-Methylaconitate + H2O => Methylisocitrate  (cytosol)
   Genes: SO0432

6. methylisocitrate lyase (MICITL), EC 4.1.3.30
   Methylisocitrate <=> Pyruvate + Succinate  (cytosol)
   Genes: SO0345

7. serine-pyruvate aminotransferase, (SPA), EC 2.6.1.51
   Pyruvate + L-Serine => L-Alanine + Hydroxypyruvate  (cytosol)
   Genes: SO4343

8. glycerate dehydrogenase (GLYD), EC 1.1.1.29
   H+ + Hydroxypyruvate + NADH <=> (R)-Glycerate + NAD+  (cytosol)
   Genes: SO3631

9. glycerate kinase (GLYCKB), EC 2.7.1.31
   ATP + (R)-Glycerate => D-Glycerate 2-phosphate + ADP + H+  (cytosol)
   Genes: SO1770

10. 2-hydroxy-3-oxopropionate reductase (NAD) (HOXPRX), EC 1.1.1.60
   (R)-Glycerate + NAD+ <=> 2-Hydroxy-3-oxopropanoate + H+ + NADH  (cytosol)
   Genes: SO2771

11. alcohol dehydrogenase (ethanol: NAD) (ALCD2X), EC 1.1.1.1
   Ethanol + NAD+ <=> Acetaldehyde + H+ + NADH  (cytosol)
   Genes: SO2136

12. aldehyde dehydrogenase (acetaldehyde, NAD) (ALDD2X), EC 1.2.1.3
   Acetaldehyde + H2O + NAD+ => Acetate + 2 H+ + NADH  (cytosol)
   Genes: SO4480

13. Amylomaltase (maltotriose) (AMALT1), EC 2.4.1.25
   Maltose + Maltotriose => D-Glucose + Maltotetraose  (cytosol)
   Genes: SO1493

14. Amylomaltase (maltotetraose) (AMALT2), EC 2.4.1.25
   Maltose + Maltotetraose => D-Glucose + Maltopentaose  (cytosol)
   Genes: SO1493

15. Amylomaltase (maltopentaose) (AMALT3), EC 2.4.1.25
   Maltose + Maltopentaose => D-Glucose + Maltohexaose  (cytosol)
   Genes: SO1493

16. Amylomaltase (maltohexaose) (AMALT4), EC 2.4.1.25
   Maltose + Maltohexaose => D-Glucose + Maltoheptaose  (cytosol)
   Genes: SO1493

17. Deoxyribokinase (DRBK), EC 2.7.1.15
   ATP + Deoxyribose => 2-Deoxy-D-ribose 5-phosphate + ADP + H+  (cytosol)
   Genes: SO0810

18. deoxyribose-phosphate aldolase (DRPA), EC 4.1.2.4
   2-Deoxy-D-ribose 5-phosphate => Acetaldehyde + Glyceraldehyde 3-phosphate  (cytosol)
   Genes: SO1217

19. phosphopentomutase (deoxyribose) (PPM2), EC 5.4.2.7
   2-Deoxy-D-ribose 1-phosphate <=> 2-Deoxy-D-ribose 5-phosphate  (cytosol)
   Genes: SO1219

20. Fatty acid oxidation (tetradecanoate:ubiquinone) (FAO5)
   ATP + 7 CoA + 6 H2O + 6 NAD+ + tetradecanoate (C14:0) + 6 Ubiquinone-8 => 7 Acetyl-CoA + AMP + 6 H+ + 6 NADH + Diphosphate + 6 Ubiquinol-8  (cytosol)
   Genes: (SO0020 and SO0021 and SO2581 and SO2536) or (SO0020 and SO0021 and SO3664 and SO2536)

21. Fatty acid oxidation (hexadecanoate:ubiquinone) (FAO6)
   ATP + 8 CoA + 7 H2O + hexadecanoate (n-C16:0) + 7 NAD+ + 7 Ubiquinone-8 => 8 Acetyl-CoA + AMP + 7 H+ + 7 NADH + Diphosphate + 7 Ubiquinol-8  (cytosol)
   Genes: (SO0020 and SO0021 and SO2581 and SO2536) or (SO0020 and SO0021 and SO3664 and SO2536)

22. Fatty acid oxidation (octadecanoate:ubiquinone) (FAO7)
   ATP + 9 CoA + 8 H2O + 8 NAD+ + octadecanoate (n-C18:0) + 8 Ubiquinone-8 => 9 Acetyl-CoA + AMP + 8 H+ + 8 NADH + Diphosphate + 8 Ubiquinol-8  (cytosol)
   Genes: (SO0020 and SO0021 and SO2581 and SO2536) or (SO0020 and SO0021 and SO3664 and SO2536)

23. galactokinase (GALKR), EC 2.7.1.6
   ATP + D-Galactose <=> ADP + alpha-D-Galactose 1-phosphate + H+  (cytosol)
   Genes: SO0694

24. UTP-glucose-1-phosphate uridylyltransferase (GALU), EC 2.7.7.9
   D-Glucose 1-phosphate + H+ + UTP <=> Diphosphate + UDPglucose  (cytosol)
   Genes: SO1665

25. UDPglucose 4-epimerase (UDPG4E), EC 5.1.3.2
   UDPglucose <=> UDPgalactose  (cytosol)
   Genes: (SO3173) or (SO1664)

26. glycerol kinase (GLYK), EC 2.7.1.30
   ATP + Glycerol => ADP + sn-Glycerol 3-phosphate + H+  (cytosol)
   Genes: SO4230

27. glycerol-3-phosphate dehydrogenase (NADP) (G3PD2), EC 1.1.1.94
   sn-Glycerol 3-phosphate + NADP+ <=> Dihydroxyacetone phosphate + H+ + NADPH  (cytosol)
   Genes: SO0053

28. 4-hydroxybutyrate CoA transferase (HBUTCT)
   4-Hydroxybutanoate + Butanoyl-CoA => 4-Hydroxybutyryl-CoA + Butyrate  (cytosol)
   Genes: SO1708

29. Hexosaminidase (HXAD), EC 3.2.1.52
   Chitobiose + H2O => 2 N-Acetyl-D-glucosamine  (cytosol)
   Genes: (SO2250) or (SO3509)

30. N-acetylglucosamine kinase (ACGAMK), EC 2.7.1.59
   N-Acetyl-D-glucosamine + ATP => N-Acetyl-D-glucosamine 6-phosphate + ADP + H+  (cytosol)
   Genes: SO3507

31. N-acetylglucosamine-6-phosphate deacetylase (AGDC), EC 3.5.1.25
   N-Acetyl-D-glucosamine 6-phosphate + H2O => Acetate + D-Glucosamine 6-phosphate  (cytosol)
   Genes: SO3505

32. glucosamine-6-phosphate deaminase (G6PDA), EC 3.5.99.6
   D-Glucosamine 6-phosphate + H2O => D-Fructose 6-phosphate + Ammonium  (cytosol)
   Genes: SO3506

33. L-Lactate dehydrogenase (ubiquinone) (L-LACD2), EC 1.1.2.3
   L-Lactate + Ubiquinone-8 => Pyruvate + Ubiquinol-8  (cytosol)

34. L-Lactate dehydrogenase (menaquinone-7) (L-LACD4), EC 1.1.2.3
   L-Lactate + Menaquinone 7 => Menaquinol 7 + Pyruvate  (cytosol)

35. L-Lactate dehydrogenase (methylmenaquinone-7) (L-LACD5), EC 1.1.2.3
   L-Lactate + methylmenaquinone 7 => methymenaquinol 7 + Pyruvate  (cytosol)

36. D-lactate dehydrogenase (LDH_D2), EC 1.1.2.4
   D-Lactate + Ubiquinone-8 => Pyruvate + Ubiquinol-8  (cytosol)
   Genes: SO1521

37. D-lactate dehydrogenase (LDH_D4), EC 1.1.2.4
   D-Lactate + Menaquinone 7 => Menaquinol 7 + Pyruvate  (cytosol)
   Genes: SO1521

38. D-lactate dehydrogenase (LDH_D5), EC 1.1.2.4
   D-Lactate + methylmenaquinone 7 => methymenaquinol 7 + Pyruvate  (cytosol)
   Genes: SO1521

39. malate thiokinase (MALTK), EC 6.2.1.9
   ATP + CoA + L-Malate => ADP + Malyl-CoA + Phosphate  (cytosol)

40. Malyl-CoA lyase (MCAL), EC 4.1.3.24
   Malyl-CoA => Acetyl-CoA + Glyoxylate  (cytosol)

41. methionyl aminopeptidase (MEAMP1_GLY-ASP), EC 3.4.11.18
   gly-asp-L + H2O <=> L-Aspartate + Glycine  (cytosol)

42. methionyl aminopeptidase (MEAMP1_GLY-GLU), EC 3.4.11.18
   gly-glu-L + H2O <=> L-Glutamate + Glycine  (cytosol)

43. 2-Oxobutanoate formate lyase (OBTFL), EC 2.3.1, 2.3.1.54
   2-Oxobutanoate + CoA => Unnamed39 + Propanoyl-CoA  (cytosol)
   Genes: SO2912 and SO2913

44. S-Formylglutathione hydralase (SFGTH), EC 3.1.2.12
   S-Formylglutathione + H2O <=> Unnamed39 + Reduced glutathione + H+  (cytosol)
   Genes: SO2055

45. S-(hydroxymethyl)glutathione synthase (HMGSS)
   Formaldehyde + Reduced glutathione <=> S-(Hydroxymethyl)glutathione  (cytosol)

46. S-(hydroxymethyl)glutathione dehydrogenase (HMGDX)
   S-(Hydroxymethyl)glutathione + NAD+ => S-Formylglutathione + H+ + NADH  (cytosol)
   Genes: (SO2054) or (SOA0161)

47. phosphoglycolate phosphatase (PGLYCP), EC 3.1.3.18
   2-Phosphoglycolate + H2O => Glycolate + Phosphate  (cytosol)
   Genes: SO0293

48. phosphoglucomutase (PGMT), EC 5.4.2.2
   D-Glucose 1-phosphate <=> D-Glucose 6-phosphate  (cytosol)
   Genes: SO2336

49. phosphomannomutase (PMANM), EC 5.4.2.8
   D-Mannose 1-phosphate <=> D-Mannose 6-phosphate  (cytosol)
   Genes: SO1755

50. phosphopentomutase (PPM), EC 5.4.2.7
   alpha-D-Ribose 1-phosphate <=> alpha-D-Ribose 5-phosphate  (cytosol)
   Genes: SO1219

51. ribokinase (RBK), EC 2.7.1.15
   ATP + D-Ribose => ADP + H+ + alpha-D-Ribose 5-phosphate  (cytosol)
   Genes: SO0810

Genes: SO1900, SO2743, SO3507, SO3505, SO2136, SO4480, SO1493, SO0810, SO1217, SO0020, SO0021, SO2581, SO2536, SO3664, SO0053, SO3506, SO0694, SO1665, SO1770, SO3631, SO4230, SO1708, SO2054, SOA0161, SO2771, SO2250, SO3509, SO1521, SO0343, SO0344, SO0432, SO0345, SO2912, SO2913, SO0293, SO2336, SO1755, SO1219, SO2055, SO4343, SO3173, SO1664